One subsystem of Path2Models BMID000000141916, a genome-scale metabolic model of Neisseria meningitidis serogroup A / serotype 4A (strain Z2491): 6 reactions and 14 genes.
The model assigns no subsystems; reactions are grouped by the KEGG pathway of their KEGG reaction, so a group may be only a fragment of its pathway. Arrows are two-way because the pipeline did not curate directions.

1. UDP-N-acetylmuramoyl-L-alanine:D-glutamate ligase(ADP-forming), EC 6.3.2.9
   H(+) + ADP + phosphate + UDP-N-acetylmuramoyl-L-alanyl-D-glutamate(4-) ⇌ UDP-N-acetylmuramoyl-L-alaninate(3-) + ATP + D-glutamate  (intracellular)
   Genes: NMA2064 or MetaCyc_GI3Q_1900_MONOMER

2. glutamate racemase, EC 5.1.1.3
   L-glutamate ⇌ D-glutamate  (intracellular)
   Genes: NMA2026 or MetaCyc_GI3Q_1864_MONOMER

3. UDP-N-acetylmuramate:L-alanine ligase (ADP-forming), EC 6.3.2.8
   H(+) + UDP-N-acetylmuramoyl-L-alaninate(3-) + ADP + phosphate ⇌ ATP + L-alanine zwitterion + UDP-N-acetyl-alpha-D-muramate  (intracellular)
   Genes: NMA2061 or MetaCyc_GI3Q_1897_MONOMER

4. L-Glutamine amidohydrolase, EC 1.4.1.13, 1.4.7.1, 3.5.1.2, 3.5.1.38, 4.3.3.6, 6.3.5.4, 6.3.5.5
   H2O + L-glutamine zwitterion ⇌ NH4(+) + L-glutamate  (intracellular)
   Genes: NMA2128 or MetaCyc_GI3Q_565_MONOMER or MetaCyc_GI3Q_571_MONOMER

5. L-glutamate:NAD+ oxidoreductase (deaminating), EC 1.4.1.2, 1.4.1.3, 1.4.1.4
   H2O + NAD(+) + L-glutamate ⇌ H(+) + NADH(2-) + NH4(+) + 2-oxoglutarate  (intracellular)
   Genes: NMA1687 or NMA1964 or NMA0719 or MetaCyc_GI3Q_1534_MONOMER

6. L-Glutamate:NADP+ oxidoreductase (deaminating), EC 1.4.1.13, 1.4.1.2, 1.4.1.3, 1.4.1.4
   H2O + NADP(+) + L-glutamate ⇌ H(+) + NH4(+) + 2-oxoglutarate + NADPH  (intracellular)
   Genes: NMA1964 or NMA0719 or NMA1687 or MetaCyc_GI3Q_1808_MONOMER

Subsystem: D-Glutamine and D-glutamate metabolism